EMBL GEMs Atopobium parvulum DSM 20469: NAD Metabolism
Organism: Atopobium parvulum DSM 20469
3 reactions and 3 genes.
The model file names no subsystems; reactions are grouped by the subsystem or pathway that their identifiers have in BiGG, VMH, KEGG or MetaCyc, so a group may be only a fragment of its pathway.

reaction | equation | compartment | EC | gene rule | PMID
Nicotinate-mononucleotide adenylyltransferase | ATP + Deamino-NAD+ + L-Glutamine + H2O → AMP + L-Glutamate + H+ + NAD+ + Diphosphate | cytosol | 6.3.5.1 | APAR_RS00965 or APAR_RS04595 | -
Nicotinamide ribonucleotide phosphohydrolase | H2O + NMN → Phosphate + N Ribosylnicotinamide C11H15N2O5 | cytosol | 3.1.3.5 | - | -
Purine nucleoside phosphorylase | Phosphate + N Ribosylnicotinamide C11H15N2O5 ⇌ H+ + Nicotinamide + Alpha-D-Ribose 1-phosphate | cytosol | 2.4.2.1 | APAR_RS05025 | -

Genes: APAR_RS00965, APAR_RS04595, APAR_RS05025